Arginine and proline metabolism in Lacticaseibacillus rhamnosus
Subsystem of Lactobacillus rhamnosus LMS2-1 (Tjmoutinho/Lactobacillus), a genome-scale metabolic model of Lacticaseibacillus rhamnosus. It holds 12 reactions and 8 genes.
The model file names no subsystems; reactions are grouped by the subsystem or pathway that their identifiers have in BiGG, VMH, KEGG or MetaCyc, so a group may be only a fragment of its pathway.

- ATP + L-Glutamate <-> ADP + L-Glutamyl 5-phosphate in the cytosol. ATP:L-glutamate 5-phosphotransferase (EC 2.7.2.11), encoded by 525361_._3_._peg_._2646.
- NADPH + H+ + L-Glutamyl 5-phosphate -> NADP + Phosphate + L-Glutamate5-semialdehyde in the cytosol. L-glutamate-5-semialdehyde:NADP+ 5-oxidoreductase (phosphorylating) (EC 1.2.1.41), encoded by 525361_._3_._peg_._2647.
- L-Glutamate5-semialdehyde -> H2O + H+ + 1-Pyrroline-5-carboxylate in the cytosol. L-glutamate 5-semialdehyde dehydratase (spontaneous), no gene assigned.
- NADP + L-Proline <-> NADPH + 2 H+ + 1-Pyrroline-5-carboxylate in the cytosol. L-Proline:NADP+ 5-oxidoreductase (EC 1.5.1.2), encoded by 525361_._3_._peg_._800.
- NAD + L-Proline <-> NADH + 2 H+ + 1-Pyrroline-5-carboxylate in the cytosol. L-Proline:NAD+ 5-oxidoreductase (EC 1.5.1.2), encoded by 525361_._3_._peg_._800.
- L-Glutamate + L-Glutamate5-semialdehyde -> 2-Oxoglutarate + Ornithine in the cytosol. L-Ornithine:2-oxo-acid aminotransferase (EC 2.6.1.13), no gene assigned.
- Ornithine + H+ -> CO2 + Putrescine in the cytosol. L-ornithine carboxy-lyase (putrescine-forming) (EC 4.1.1.17), encoded by 525361_._3_._peg_._650 or 525361_._3_._peg_._1561.
- L-Arginine + GABA <-> Ornithine + 4-Guanidinobutanoate in the cytosol. L-Arginine:4-aminobutanoate amidinotransferase (EC 2.1.4.1), encoded by 525361_._3_._peg_._1133.
- H2O + NADP + gamma-glutamyl-gamma-butyraldehyde -> NADPH + 2 H+ + gamma-Glutamyl-GABA in the cytosol. gamma-glutamyl-gamma aminobutyric acid dehydrogenase (EC 1.2.1.-), encoded by 525361_._3_._peg_._1557.
- H2O + 4-Guanidinobutanamide -> NH3 + 4-Guanidinobutanoate in the cytosol. 4-Guanidinobutanamide amidohydrolase (EC 3.5.1.4), encoded by 525361_._3_._peg_._1682.
- H2O + NAD + 4-Aminobutanal -> NADH + 2 H+ + GABA in the cytosol. 4-aminobutanal:NAD+ 1-oxidoreductase (EC 1.2.1.-, 1.2.1.19, 1.2.1.3), encoded by 525361_._3_._peg_._1557.
- H2O + NAD + gamma-glutamyl-gamma-butyraldehyde -> NADH + 2 H+ + gamma-Glutamyl-GABA in the cytosol. rxn05126 (EC 1.2.1.-), encoded by 525361_._3_._peg_._1557.

Genes: 525361_._3_._peg_._2646, 525361_._3_._peg_._650, 525361_._3_._peg_._1561, 525361_._3_._peg_._1557, 525361_._3_._peg_._1682, 525361_._3_._peg_._800, 525361_._3_._peg_._1133, 525361_._3_._peg_._2647